Pathway: Valine, leucine and isoleucine biosynthesis - Candidatus Carsonella ruddii CS
KEGG pathway crc00290
Organism: Candidatus Carsonella ruddii CS (Prokaryotes > Bacteria > other Gammaproteobacteria > Carsonella)
The steps and any description are KEGG's general ones. This genome's genes are matched to them by orthology.
Class: Metabolism > Amino acid metabolism

## Leucine biosynthesis, 2-oxoisovalerate => 2-oxoisocaproate (module M00432, complete in this genome)
Step 1: 3-Methyl-2-oxobutanoic acid + Acetyl-CoA => alpha-Isopropylmalate. alpha-Isopropylmalate + CoA <=> Acetyl-CoA + 3-Methyl-2-oxobutanoic acid + H2O (R01213, EC 2.3.3.13). Catalysed by 2-isopropylmalate synthase: leuA (A33Y_0104).
Step 2: alpha-Isopropylmalate <=> (2R,3S)-3-Isopropylmalate. alpha-Isopropylmalate <=> 2-Isopropylmaleate + H2O (R03968, EC 4.2.1.33). Catalysed by 3-isopropylmalate/(R)-2-methylmalate dehydratase large subunit: leuC (A33Y_0106); 3-isopropylmalate/(R)-2-methylmalate dehydratase small subunit: leuD (A33Y_0107). Then: (2R,3S)-3-Isopropylmalate <=> 2-Isopropylmaleate + H2O (R04001, EC 4.2.1.33). Catalysed by 3-isopropylmalate/(R)-2-methylmalate dehydratase large subunit: leuC; 3-isopropylmalate/(R)-2-methylmalate dehydratase small subunit: leuD.
Step 3: (2R,3S)-3-Isopropylmalate => 4-Methyl-2-oxopentanoate. (2R,3S)-3-Isopropylmalate + NAD+ <=> (2S)-2-Isopropyl-3-oxosuccinate + NADH + H+ (R04426, EC 1.1.1.85). Catalysed by 3-isopropylmalate dehydrogenase: leuB (A33Y_0108). Then: 4-Methyl-2-oxopentanoate + CO2 <=> (2S)-2-Isopropyl-3-oxosuccinate (R01652). Non-enzymatic.

## Valine/isoleucine biosynthesis, pyruvate => valine / 2-oxobutanoate => isoleucine (module M00019, partly present)
Step 1: Pyruvate => (S)-2-Acetolactate. (S)-2-Acetolactate + CO2 <=> 2 Pyruvate (R00226, EC 2.2.1.6). Catalysed by acetolactate synthase I/II/III large subunit: ilvI (A33Y_0163).
Step 2: (S)-2-Acetolactate <=> 3-Hydroxy-3-methyl-2-oxobutanoic acid (R05071, EC 1.1.1.86). Catalysed by ketol-acid reductoisomerase: ilvC (A33Y_0161).
Step 3: 3-Hydroxy-3-methyl-2-oxobutanoic acid <=> (R)-2,3-Dihydroxy-3-methylbutanoate. (R)-2,3-Dihydroxy-3-methylbutanoate + NADP+ <=> 3-Hydroxy-3-methyl-2-oxobutanoic acid + NADPH + H+ (R04440, EC 1.1.1.86). Catalysed by ketol-acid reductoisomerase: ilvC.
* Alternative to steps 2-3: (S)-2-Acetolactate => (R)-2,3-Dihydroxy-3-methylbutanoate. (R)-2,3-Dihydroxy-3-methylbutanoate + NADP+ <=> (S)-2-Acetolactate + NADPH + H+ (R04439, EC 1.1.1.86). Catalysed by ketol-acid reductoisomerase: ilvC.
Step 4: (R)-2,3-Dihydroxy-3-methylbutanoate => 3-Methyl-2-oxobutanoic acid. (R)-2,3-Dihydroxy-3-methylbutanoate <=> 3-Methyl-2-oxobutanoic acid + H2O (R04441, EC 4.2.1.9). Catalysed by dihydroxy-acid dehydratase: ilvD (A33Y_029).
Step 5: 3-Methyl-2-oxobutanoic acid => L-Valine. L-Valine + 2-Oxoglutarate <=> 3-Methyl-2-oxobutanoic acid + L-Glutamate (R01214, EC 2.6.1.42). Catalysed by branched-chain amino acid aminotransferase: ilvE (A33Y_0211).
Step 6: New starting compound: 2-Oxobutanoate => (S)-2-Aceto-2-hydroxybutanoate. Pyruvate + 2-Oxobutanoate <=> (S)-2-Aceto-2-hydroxybutanoate + CO2 (R08648, EC 2.2.1.6). Catalysed by acetolactate synthase I/II/III large subunit: ilvI.
Step 7: (S)-2-Aceto-2-hydroxybutanoate <=> (R)-3-Hydroxy-3-methyl-2-oxopentanoate (R05069, EC 1.1.1.86). Catalysed by ketol-acid reductoisomerase: ilvC.
Step 8: (R)-3-Hydroxy-3-methyl-2-oxopentanoate <=> (R)-2,3-Dihydroxy-3-methylpentanoate. (R)-2,3-Dihydroxy-3-methylpentanoate + NADP+ <=> (R)-3-Hydroxy-3-methyl-2-oxopentanoate + NADPH + H+ (R05068, EC 1.1.1.86). Catalysed by ketol-acid reductoisomerase: ilvC.
Step 9: (R)-2,3-Dihydroxy-3-methylpentanoate => (S)-3-Methyl-2-oxopentanoic acid. (R)-2,3-Dihydroxy-3-methylpentanoate <=> (S)-3-Methyl-2-oxopentanoic acid + H2O (R05070, EC 4.2.1.9). Catalysed by dihydroxy-acid dehydratase: ilvD.
Step 10: (S)-3-Methyl-2-oxopentanoic acid => L-Isoleucine. L-Isoleucine + 2-Oxoglutarate <=> (S)-3-Methyl-2-oxopentanoic acid + L-Glutamate (R02199, EC 2.6.1.42). Catalysed by branched-chain amino acid aminotransferase: ilvE.

## Isoleucine biosynthesis, pyruvate => 2-oxobutanoate (module M00535, partly present)
Step 1: Pyruvate => (R)-2-Methylmalate. Reaction R07399. No gene is listed for this step.
Step 2: (R)-2-Methylmalate => 2-Methylmaleate. (R)-2-Methylmalate <=> 2-Methylmaleate + H2O (R03896, EC 4.2.1.35). Catalysed by 3-isopropylmalate/(R)-2-methylmalate dehydratase large subunit: leuC; 3-isopropylmalate/(R)-2-methylmalate dehydratase small subunit: leuD.
Step 3: 2-Methylmaleate => D-erythro-3-Methylmalate. 2-Methylmaleate + H2O <=> D-erythro-3-Methylmalate (R03898, EC 4.2.1.35). Catalysed by 3-isopropylmalate/(R)-2-methylmalate dehydratase large subunit: leuC; 3-isopropylmalate/(R)-2-methylmalate dehydratase small subunit: leuD.
Step 4: D-erythro-3-Methylmalate => 2-Oxobutanoate. 2-Oxobutanoate + CO2 + NADH + H+ <=> D-erythro-3-Methylmalate + NAD+ (R00994, EC 1.1.1.85). Catalysed by 3-isopropylmalate dehydrogenase: leuB.

## Further reactions
* L-Leucine <=> 4-Methyl-2-oxopentanoate. L-Leucine + 2-Oxoglutarate <=> 4-Methyl-2-oxopentanoate + L-Glutamate (R01090, EC 2.6.1.42). Catalysed by branched-chain amino acid aminotransferase: ilvE.

## Modules complete in this genome
* Leucine biosynthesis, 2-oxoisovalerate => 2-oxoisocaproate (M00432)
